NT5005 (franciscozorrilla/melanie_screen_GEMs): Pentose phosphate pathway
Organism: an organism or community that the file does not name
12 reactions and 12 genes.
The model file names no subsystems; reactions are grouped by the subsystem or pathway that their identifiers have in BiGG, VMH, KEGG or MetaCyc, so a group may be only a fragment of its pathway.

reaction | equation | compartment | EC | gene rule | PMID
EDA: 2-dehydro-3-deoxy-phosphogluconate aldolase | 2-Dehydro-3-deoxy-D-gluconate 6-phosphate -> Glyceraldehyde 3-phosphate + Pyruvate | cytosol | 4.1.2.55 | NZ_CP022413_2_1035 | -
TALA: Transaldolase | Glyceraldehyde 3-phosphate + Sedoheptulose 7-phosphate <-> D-Erythrose 4-phosphate + D-Fructose 6-phosphate | cytosol | 2.2.1.2 | NZ_CP022413_2_2738 | -
FBA3: Sedoheptulose 1,7-bisphosphate D-glyceraldehyde-3-phosphate-lyase | Sedoheptulose 1,7-bisphosphate <-> Dihydroxyacetone phosphate + D-Erythrose 4-phosphate | cytosol | 4.1.2.13 | NZ_CP022413_2_837 | -
TKT2: Transketolase | D-Erythrose 4-phosphate + D-Xylulose 5-phosphate <-> D-Fructose 6-phosphate + Glyceraldehyde 3-phosphate | cytosol | 2.2.1.1 | NZ_CP022413_2_2735 or (NZ_CP022413_2_2735 and NZ_CP022413_2_2736) | -
TKT1: Transketolase | Alpha-D-Ribose 5-phosphate + D-Xylulose 5-phosphate <-> Glyceraldehyde 3-phosphate + Sedoheptulose 7-phosphate | cytosol | 2.2.1.1 | NZ_CP022413_2_2735 or (NZ_CP022413_2_2735 and NZ_CP022413_2_2736) | -
PFK_3: Phosphofructokinase (s7p) | ATP + Sedoheptulose 7-phosphate -> ADP + H+ + Sedoheptulose 1,7-bisphosphate | cytosol | 2.7.1.11 | NZ_CP022413_2_2871 or NZ_CP022413_2_841 or NZ_CP022413_2_939 | -
G6PI: Glucose 6 phosphate isomerase | D-Glucose 6-phosphate <-> Beta D glucose 6 phosphate | cytosol | 5.3.1.9 | NZ_CP022413_2_361 | -
G6PBDH: Beta-D-Glucose-6-phosphate NADP+ 1-oxoreductase | NADP+ + Beta D glucose 6 phosphate -> 6-phospho-D-glucono-1,5-lactone + H+ + NADPH | cytosol | 1.1.1.49 | - | -
PGL: 6-phosphogluconolactonase | 6-phospho-D-glucono-1,5-lactone + H2O -> 6-Phospho-D-gluconate + H+ | cytosol | 3.1.1.31 | NZ_CP022413_2_1063 | -
GND: Phosphogluconate dehydrogenase | 6-Phospho-D-gluconate + NADP+ -> CO2 + NADPH + D-Ribulose 5-phosphate | cytosol | 1.1.1.44 | - | -
RPE: Ribulose 5-phosphate 3-epimerase | D-Ribulose 5-phosphate <-> D-Xylulose 5-phosphate | cytosol | 5.1.3.1 | NZ_CP022413_2_2116 | -
RPI: Ribose-5-phosphate isomerase | Alpha-D-Ribose 5-phosphate <-> D-Ribulose 5-phosphate | cytosol | 5.3.1.6 | NZ_CP022413_2_488 | -